One subsystem of Generated by homology with MetaCyc database (JunGeng/Microbiota-D3), a genome-scale metabolic model of Bilophila wadsworthia ATCC 49260: 3 reactions and 4 genes.

1. mutarotase;galactose-1-epimerase;Aldose 1-epimerase;aldose-1-epimerase, EC 5.1.3.3
   beta-D-galactopyranose ⇌ alpha-D-galactopyranose  (system)
   Genes: WP_029434520.1

2. UDP-glucose 4-epimerase;UDP-galactose 4-epimerase;UDP-D-glucose/UDP-D-galactose 4-epimerase;UDP-glucose-4-epimerase, EC 5.1.3.2
   UDP-alpha-D-glucose ⇌ UDP-alpha-D-galactose  (system)
   Genes: WP_029434409.1 or WP_029435479.1

3. phosphoglucomutase;alpha-phosphoglucomutase, EC 5.4.2.2
   alpha-D-glucopyranose 1-phosphate ⇌ D-glucose-6-phosphate  (system)
   Genes: WP_029436838.1

Genes: WP_029434520.1, WP_029434409.1, WP_029435479.1, WP_029436838.1

Subsystem: D-galactose degradation V (Leloir pathway)